Tyrosine metabolism in Gardnerella vaginalis JCP8108
Subsystem of 1261066.4 (emmamglass/bacterialvaginosis_interactions), a genome-scale metabolic model of Gardnerella vaginalis JCP8108. It holds 5 reactions and 5 genes.
The model file names no subsystems; reactions are grouped by the subsystem or pathway that their identifiers have in BiGG, VMH, KEGG or MetaCyc, so a group may be only a fragment of its pathway.
Identifiers like gvh:HMPREF9231_0240 are KEGG genes, often of other species, which seem to stand in for this genome's matching genes.

- 3,4-Dihydroxymandelaldehyde + NADH + H+ <=> 3,4-Dihydroxyphenylethyleneglycol + NAD in the cytosol. 3,4-Dihydroxyphenylglycolaldehyde Reductase (EC 1.1.1.1), encoded by gvh:HMPREF9231_0240 or gvg:HMPREF0421_20841.
- O2 + L-Dopa => 4-(L-Alanin-3-yl)-2-hydroxy-cis,cis-muconate 6-semialdehyde + H+ in the cytosol. 3,4-Dihydroxy-L-Phenylalanine:Oxygen 4,5-Oxidoreductase (Recyclizing) (EC 1.13.11.-, 1.13.11.29), encoded by mtv:RVBD_0781.
- p-hydroxyphenylpyruvate => 4-Hydroxy-enol-phenylpyruvate in the cytosol. 3-(4-Hydroxyphenyl)pyruvate keto-enol-isomerase (EC 5.3.2.1), encoded by nop:Nos7524_1812.
- 5-Carboxy-2-oxohept-3-enedioate + H+ => 2-Hydroxyhepta-2,4-dienedioate + CO2 in the cytosol. 5-Oxopent-3-ene-1,2,5-tricarboxylate carboxy-lyase (EC 4.1.1.68), encoded by aad:TC41_0457.
- 2-Oxohept-3-enedioate <=> 2-Hydroxyhepta-2,4-dienedioate in the cytosol. rxn02885 (EC 5.3.2.M1, 5.3.3.-), encoded by aad:TC41_0457.